One subsystem of AGORA2 Streptococcus agalactiae GB00013, a genome-scale metabolic model of Streptococcus agalactiae GB00013, version 2.01: 23 reactions and 38 genes.

- Aminoacetaldehyde + H2O + NAD+ ⇌ Glycine + 2 H+ + NADH in the cytosol. aldehyde dehydrogenase (aminoacetaldehyde, nad[c]) (EC 1.2.1.3), encoded by WP_000323650.1.
- Acetate + ATP ⇌ Acetyl phosphate + ADP in the cytosol. acetate kinase (EC 2.7.2.1), encoded by SAG0303_RS115570 or WP_000047534.1.
- Acetyl-CoA + phosphate ⇌ Acetyl phosphate + CoA in the cytosol. phosphotransacetylase (EC 2.3.1.8), encoded by SAG0303_RS116985 or WP_032455382.1.
- (R)-Acetoin + NAD+ → Diacetyl + H+ + NADH in the cytosol. acetoin dehydrogenase (EC 1.1.1.5), encoded by SAG0303_RS119210.
- (R)-Acetoin ⇌ (S)-Acetoin in the cytosol. (R)-Acetoin racemase, encoded by WP_000106178.1 or SAG0303_RS111345 or SAG0303_RS111545.
- D-Glyceraldehyde + H+ + NADH ⇌ Glycerol + NAD+ in the cytosol. alcohol dehydrogenase (glycerol) (EC 1.1.1.1), encoded by QOR44_RS07990 or SAG0303_RS115030 or SAG0303_RS115035.
- L-lactate → Acetaldehyde + Formate in the cytosol. S lactate acetaldehyde lyase formate forming, encoded by SAG0303_RS119645.
- Acetaldehyde + CoA + NAD+ ⇌ Acetyl-CoA + H+ + NADH in the cytosol. acetaldehyde dehydrogenase (acetylating) (EC 1.2.1.10), encoded by SAG0303_RS115030.
- Acetyl-CoA + Carboxybiotin-carboxyl-carrier protein → Holocarboxylase (biotin covalent bound to Lys residue of apoC) + Malonyl-CoA in the cytosol. Acetyl-CoA:carbon-dioxide ligase (ADP-forming) (EC 6.4.1.2), encoded by SAG0303_RS114540 and SAG0303_RS114545.
- 2 Ferricytochrome c + L-lactate → 2 Ferrocytochrome C + 2 H+ + Pyruvate in the cytosol. L-Lactate dehydrogenase, irreversible, encoded by SAG0303_RS117685 or WP_000197060.1 or QOR44_RS04470 or SAG0303_RS115865.
- 2-Oxobutanoate + H+ + Pyruvate → (S)-2-Aceto-2-hydroxybutanoate + CO2 in the cytosol. 2-aceto-2-hydroxybutanoate synthase (EC 2.2.1.6), encoded by alsS.
- D-lactate + NAD+ ⇌ H+ + NADH + Pyruvate in the cytosol. D-Lactate Dehydrogenase (EC 1.1.1.28), encoded by SAG0303_RS118820 or SAG0303_RS118820.
- CoA + Pyruvate → Acetyl-CoA + Formate in the cytosol. pyruvate formate lyase (EC 2.3.1.54), encoded by (SAG0303_RS114305 or SAG0303_RS111660) or (SAG0303_RS113110 or SAG0303_RS114275).
- L-lactate + Ubiquinone-8 → Pyruvate + Ubiquinol-8 in the cytosol. L-Lactate dehydrogenase (ubiquinone) (EC 1.1.2.3), encoded by QOR44_RS04470 or WP_000197060.1 or SAG0303_RS115865 or SAG0303_RS117685.
- L-lactate + Menaquinone 8 → Menaquinol 8 + Pyruvate in the cytosol. L-Lactate dehydrogenase (menaquinone) (EC 1.1.2.3), encoded by WP_000197060.1 or QOR44_RS04470 or SAG0303_RS115865 or SAG0303_RS117685.
- L-malate + NADP+ → CO2 + NADPH + Pyruvate in the cytosol. Malic Enzyme (NADP) (EC 1.1.1.40), encoded by SAG0303_RS120270.
- H+ + Oxaloacetate + phosphate ⇌ CO2 + H2O + Phosphoenolpyruvate in the cytosol. phosphoenolpyruvate carboxylase, reversible (EC 4.1.1.31), encoded by SAG0303_RS118505 or WP_000019267.1.
- glycerone + Phosphoenolpyruvate → Dihydroxyacetone phosphate + Pyruvate in the cytosol. Dihydroxyacetone phosphotransferase (EC 2.7.1.121), encoded by SAG0303_RS112000 or SAG0303_RS112000 or SAG0303_RS112005 or SAG0303_RS112010.
- Acetate + Diphosphate → Acetyl phosphate + phosphate in the cytosol. Pyrophosphate:acetate phosphotransferase, encoded by SAG0303_RS116310 or SAG0303_RS116010 or arcC or WP_001074358.1.
- 2 Ferricytochrome c + D-lactate → 2 Ferrocytochrome C + 2 H+ + Pyruvate in the cytosol. D-Lactate dehydrogenase irreversible (EC 1.1.2.4, 1.1.2.5), encoded by SAG0303_RS118820.
- H2O + (R)-S-lactoylglutathionate(1-) → Reduced glutathione + H+ + D-lactate in the cytosol. Hydroxyacylglutathione Hydrolase (EC 3.1.2.6), encoded by SAG0303_RS119215.
- Reduced glutathione + methylglyoxal → (R)-S-lactoylglutathionate(1-) in the cytosol. Lactoylglutathione Lyase (EC 4.4.1.5), encoded by SAG0303_RS112735 or gloA.
- D-lactate + Ubiquinone-8 → Pyruvate + Ubiquinol-8 in the cytosol. D-lactate dehydrogenase (EC 1.1.2.4), encoded by SAG0303_RS118820.

Genes: WP_000323650.1, SAG0303_RS115030, SAG0303_RS114540, SAG0303_RS114545, alsS, SAG0303_RS115570, WP_000047534.1, SAG0303_RS119210, WP_000106178.1, SAG0303_RS111345, SAG0303_RS111545, QOR44_RS07990, SAG0303_RS115035, SAG0303_RS112000, SAG0303_RS112005, SAG0303_RS112010, SAG0303_RS118820, SAG0303_RS119215, SAG0303_RS119645, SAG0303_RS112735, gloA, SAG0303_RS117685, WP_000197060.1, QOR44_RS04470, SAG0303_RS115865, SAG0303_RS120270, SAG0303_RS114305, SAG0303_RS111660, SAG0303_RS113110, SAG0303_RS114275, SAG0303_RS118505, WP_000019267.1, SAG0303_RS116310, SAG0303_RS116010, arcC, WP_001074358.1, SAG0303_RS116985, WP_032455382.1

Subsystem: Pyruvate metabolism